Path2Models BMID000000142736: Cysteine and methionine metabolism
Organism: Mycoplasma hyorhinis (strain MCLD)
5 reactions and 7 genes.
The model assigns no subsystems; reactions are grouped by the KEGG pathway of their KEGG reaction, so a group may be only a fragment of its pathway. Arrows are two-way because the pipeline did not curate directions.

1. Methylthioadenosine methylthioribohydrolase, EC 3.2.2.16, 3.2.2.9
   adenine + 5-S-methyl-5-thio-alpha-D-ribofuranose <-> 5'-S-methyl-5'-thioadenosine + H2O  (intracellular)
   Genes: SRH_00430

2. ATP:L-methionine S-adenosyltransferase, EC 2.5.1.6
   H2O + ATP + L-methionine zwitterion <-> diphosphate(3-) + S-adenosyl-L-methionine + phosphate  (intracellular)
   Genes: SRH_00680

3. S-Adenosyl-L-methionine:DNA (cytosine-5-)-methyltransferase, EC 2.1.1.37
   H(+) + a DNA 5-methylcytosine + S-adenosyl-L-homocysteine <-> DNA-Cytosines + S-adenosyl-L-methionine  (intracellular)
   Genes: SRH_00945 or SRH_01750 or SRH_02005

4. S-Adenosyl-L-homocysteine homocysteinylribohydrolase, EC 3.2.2.9
   adenine + S-(5-deoxy-D-ribos-5-yl)-L-homocysteine zwitterion <-> S-adenosyl-L-homocysteine + H2O  (intracellular)
   Genes: SRH_00430

5. 3-Mercaptolactate:NAD+ oxidoreductase, EC 1.1.1.27
   H(+) + NADH(2-) + 3-mercaptopyruvate <-> NAD(+) + 3-Mercaptolactate  (intracellular)
   Genes: SRH_02055 or SRH_03780